Path2Models BMID000000140506: Histidine metabolism
Organism: Nakamurella multipartita (strain ATCC 700099 / DSM 44233 / JCM 9543 / Y-104)
19 reactions and 33 genes.
The model assigns no subsystems; reactions are grouped by the KEGG pathway of their KEGG reaction, so a group may be only a fragment of its pathway. Arrows are two-way because the pipeline did not curate directions.

- H(+) + H2O + 4-Imidazolone-5-propanoate <-> H(+) + N-formimidoyl-L-glutamate(1-) in the intracellular. 4-imidazolone-5-propanoate amidohydrolase (EC 3.5.2.7), encoded by Namu_1423 or MetaCyc_GHQL_1440_MONOMER. KEGG R02288.
- H2O + N-formimidoyl-L-glutamate(1-) <-> formamide + L-glutamate in the intracellular. N-Formimino-L-glutamate formiminohydrolase (EC 3.5.3.8), encoded by MetaCyc_GHQL_4870_MONOMER. KEGG R02285.
- 3-(imidazol-4-yl)-2-oxopropyl phosphate(2-) + L-glutamate <-> L-histidinol phosphate(1-) + 2-oxoglutarate in the intracellular. 5-Amino-2-oxopentanoate:2-oxoglutarate aminotransferase (EC 2.6.1.9), encoded by Namu_0303 or Namu_3162 or MetaCyc_GHQL_307_MONOMER or MetaCyc_GHQL_3191_MONOMER. KEGG R03243.
- H(+) + H2O + 4-oxoglutaramate <-> H(+) + NH4(+) + 2-oxoglutarate in the intracellular. R00270, no gene assigned. KEGG R00270.
- NH4(+) + trans-urocanate <-> L-histidine zwitterion in the intracellular. L-histidine ammonia-lyase (urocanate-forming) (EC 4.3.1.3), encoded by Namu_0908 or Namu_1421 or MetaCyc_GHQL_923_MONOMER or MetaCyc_GHQL_1438_MONOMER. KEGG R01168.
- H2O + L-histidinal + NAD(+) <-> 2 H(+) + NADH(2-) + L-histidine zwitterion in the intracellular. L-histidinal:NAD+ oxidoreductase (EC 1.1.1.23), encoded by Namu_3163 or MetaCyc_GHQL_3192_MONOMER. KEGG R01163.
- H(+) + S-adenosyl-L-homocysteine + N(pros)-methyl-L-histidine <-> L-histidine zwitterion + S-adenosyl-L-methionine in the intracellular. S-adenosyl-L-methionine:L-histidine N-methyltransferase (EC 2.1.1.-), encoded by Namu_3754 or Namu_4718. KEGG R01159.
- 2 H(+) + NADH(2-) + imidazole-4-acetate <-> imidazole-4-acetaldehyde + H2O + NAD(+) in the intracellular. Imidazole acetaldehyde:NAD+ oxidoreductase (EC 1.2.1.3), encoded by Namu_1779 or MetaCyc_GHQL_1802_MONOMER. KEGG R04065.
- H(+) + NADH(2-) + L-histidinal <-> L-histidinol(1+) + NAD(+) in the intracellular. L-Histidinol:NAD+ oxidoreductase (EC 1.1.1.23), encoded by Namu_3163 or MetaCyc_GHQL_3192_MONOMER. KEGG R03012.
- L-histidinol(1+) + phosphate <-> L-histidinol phosphate(1-) + H2O in the intracellular. L-Histidinol-phosphate phosphohydrolase (EC 3.1.3.15), encoded by Namu_1676 or MetaCyc_GHQL_1695_MONOMER. KEGG R03013.
- H2O + N-formimidoyl-L-glutamate(1-) <-> N-formyl-L-glutamate(2-) + NH4(+) in the intracellular. N-Formimino-L-glutamate iminohydrolase (EC 3.5.3.13), encoded by MetaCyc_GHQL_41_MONOMER. KEGG R02286.
- H(+) + D-erythro-1-(imidazol-4-yl)glycerol 3-phosphate(2-) + 5-amino-1-(5-phospho-D-ribosyl)imidazole-4-carboxamide(2-) + L-glutamate <-> 5-[(5-phospho-1-deoxy-D-ribulos-1-ylimino)methylamino]-1-(5-phospho-D-ribosyl)imidazole-4-carboxamide + L-glutamine zwitterion in the intracellular. R04558 (EC 2.4.2.-, 4.1.3.-), encoded by Namu_3082 or Namu_3159 or MetaCyc_GHQL_3111_MONOMER. KEGG R04558.
- 1-(5-phospho-D-ribosyl)-5-[(5-phospho-D-ribosylamino)methylideneamino]imidazole-4-carboxamide(4-) <-> 5-[(5-phospho-1-deoxy-D-ribulos-1-ylimino)methylamino]-1-(5-phospho-D-ribosyl)imidazole-4-carboxamide in the intracellular. N-(5'-Phospho-D-ribosylformimino)-5-amino-1- (5''-phospho-D-ribosyl)-4-imidazolecarboxamide ketol-isomerase (EC 5.3.1.16), encoded by MetaCyc_GHQL_3111_MONOMER. KEGG R04640.
- H(+) + 4-Imidazolone-5-propanoate <-> H(+) + H2O + trans-urocanate in the intracellular. 4,5-Dihydro-4-oxo-5-imidazolepropanoate hydro-lyase (EC 4.2.1.49), encoded by Namu_0040 or MetaCyc_GHQL_42_MONOMER. KEGG R02914.
- ATP + 5-phosphoribosyl diphosphate <-> diphosphate(3-) + 1-(5-phospho-D-ribosyl)-ATP in the intracellular. 1-(5-phospho-D-ribosyl)-ATP:diphosphate phospho-alpha-D-ribosyl-transferase (EC 2.4.2.17), encoded by Namu_2979 or MetaCyc_GHQL_3008_MONOMER. KEGG R01071.
- H(+) + diphosphate(3-) + 1-(5-phosphoribosyl)-5'-AMP <-> 1-(5-phospho-D-ribosyl)-ATP + H2O in the intracellular. Phosphoribosyl-ATP pyrophosphohydrolase (EC 3.6.1.31), encoded by Namu_2980 or MetaCyc_GHQL_3009_MONOMER. KEGG R04035.
- 3-(imidazol-4-yl)-2-oxopropyl phosphate(2-) + H2O <-> D-erythro-1-(imidazol-4-yl)glycerol 3-phosphate(2-) in the intracellular. D-erythro-1-(Imidazol-4-yl)glycerol 3-phosphate hydro-lyase (EC 4.2.1.19), encoded by Namu_3161 or MetaCyc_GHQL_3190_MONOMER. KEGG R03457.
- 1-(5-phospho-D-ribosyl)-5-[(5-phospho-D-ribosylamino)methylideneamino]imidazole-4-carboxamide(4-) <-> 1-(5-phosphoribosyl)-5'-AMP + H2O in the intracellular. 1-(5-phospho-D-ribosyl)-AMP 1,6-hydrolase (EC 3.5.4.19), encoded by Namu_3081 or MetaCyc_GHQL_3110_MONOMER. KEGG R04037.
- H(+) + H2O + 4-Imidazolone-5-propanoate <-> H(+) + formyl-isoglutamine in the intracellular. R04282, no gene assigned. KEGG R04282.